One subsystem of YL31 (AGStecher/OMM12-Resource), a genome-scale metabolic model of Flavonifractor plautii: 3 reactions and 2 genes.

1. L-Phenylalanine:2-oxoglutarate aminotransferase, EC 2.6.1.1, 2.6.1.57, 2.6.1.27
   2-Oxoglutarate + L-Phenylalanine <=> L-Glutamate + Phenylpyruvate  (cytosol)
   Genes: QQR05048_1 or QQR07658_1
   MetaNetX MNXR102631

2. L-Tyrosine:2-oxoglutarate aminotransferase, EC 2.6.1.1
   2-Oxoglutarate + L-Tyrosine <=> L-Glutamate + p-hydroxyphenylpyruvate  (cytosol)
   Genes: QQR05048_1 or QQR07658_1
   KEGG R00734; MetaNetX MNXR105000

3. L-arogenate:2-oxoglutarate aminotransferase, EC 2.6.1.78
   Oxaloacetate + Pretyrosine <=> L-Aspartate + Prephenate  (cytosol)
   Genes: QQR05048_1 or QQR07658_1
   KEGG R01731; MetaNetX MNXR107146

Genes: QQR05048_1, QQR07658_1

Subsystem: L-phenylalanine biosynthesis III (cytosolic, plants)